Fatty acid synthesis in an organism or community that the file does not name
Subsystem of SRR9206081.asm1 (Gibbons-Lab/2021_microbiome_course_data), a genome-scale metabolic model of an organism or community that the file does not name. It holds 4 reactions and 7 genes.
The model file names no subsystems; reactions are grouped by the subsystem or pathway that their identifiers have in BiGG, VMH, KEGG or MetaCyc, so a group may be only a fragment of its pathway.

- Dodecanoyl-ACP (n-C12:0ACP) + 2 H+ + Malonyl-[acyl-carrier protein] + Nicotinamide adenine dinucleotide phosphate - reduced => Acyl carrier protein + CO2 + H2O + Nicotinamide adenine dinucleotide phosphate + Cis-tetradec-7-enoyl-[acyl-carrier protein] (n-C14:1) in the cytosol. Fatty acid biosynthesis (n-C14:1), encoded by (k141_132_26 and k141_142_60 and k141_15_32 and k141_20_133 and k141_26_86) or (k141_132_26 and k141_142_60 and k141_20_133 and k141_26_86 and k141_2_26).
- Acetyl-CoA + 23 H+ + 8 Malonyl CoA + 16 Nicotinamide adenine dinucleotide phosphate - reduced => 8 CO2 + 9 Coenzyme A + 7 H2O + 16 Nicotinamide adenine dinucleotide phosphate + Octadecanoate (n-C18:0) in the cytosol. B-ketoacyl synthetase (octadecanoate) (EC 2.3.1.41), encoded by (k141_142_60 and k141_26_86 and k141_2_26 and k141_62_3) or (k141_142_60 and k141_20_133 and k141_26_86 and k141_2_26 and k141_62_3).
- Acetyl-CoA + 22 H+ + 8 Malonyl CoA + 15 Nicotinamide adenine dinucleotide phosphate - reduced => 8 CO2 + 9 Coenzyme A + 7 H2O + 15 Nicotinamide adenine dinucleotide phosphate + Octadecenoate (n-C18:1) in the cytosol. B-ketoacyl synthetase (n-C18:1), encoded by (k141_142_60 and k141_26_86 and k141_2_26 and k141_62_3) or (k141_142_60 and k141_20_133 and k141_26_86 and k141_2_26 and k141_62_3).
- Acetyl-CoA + 19 H+ + 7 Malonyl CoA + 13 Nicotinamide adenine dinucleotide phosphate - reduced => 7 CO2 + 8 Coenzyme A + 6 H2O + Hexadecenoate (n-C16:1) + 13 Nicotinamide adenine dinucleotide phosphate in the cytosol. B-ketoacyl synthetase (n-C16:1), encoded by (k141_142_60 and k141_26_86 and k141_2_26 and k141_62_3) or (k141_142_60 and k141_20_133 and k141_26_86 and k141_2_26 and k141_62_3).